One subsystem of BiGGr 562_13554, a genome-scale metabolic model of Escherichia coli (genome 562.13554): 208 reactions and 178 genes.
The model file names no subsystems; reactions are grouped by the subsystem or pathway that their identifiers have in BiGG, VMH, KEGG or MetaCyc, so a group may be only a fragment of its pathway.

1. phosphopentomutase, EC 5.4.2, 5.4.2.2, 5.4.2.7
   alpha-D-ribose 1-phosphate(2-) <-> D-ribofuranose 5-phosphate(2-)  (cytosol)
   Genes: POGFGMIM_05245

2. ribose 5-phosphate phosphatase
   H2O + D-ribofuranose 5-phosphate(2-) -> phosphate + D-ribofuranose  (cytosol)
   Genes: POGFGMIM_00896 or POGFGMIM_03430 or POGFGMIM_00697 or POGFGMIM_03042 or POGFGMIM_04530

3. ribokinase, EC 2.7.1.15
   ATP(4-) + D-ribofuranose -> ADP(3-) + hydron + D-ribofuranose 5-phosphate(2-)  (cytosol)
   Genes: POGFGMIM_04588

4. Propionate kinase, EC 2.7.2.15
   ADP(3-) + propanoyl phosphate(2-) <-> ATP(4-) + propionate  (cytosol)
   Genes: POGFGMIM_03875

5. xylulokinase, EC 2.7.1.17
   ATP(4-) + D-xylulose -> ADP(3-) + hydron + D-xylulose 5-phosphate(2-)  (cytosol)
   Genes: POGFGMIM_00064 or POGFGMIM_04349

6. galactokinase, EC 2.7.1.6
   ATP(4-) + alpha-D-galactose <-> ADP(3-) + alpha-D-galactose 1-phosphate(2-) + hydron  (cytosol)
   Genes: POGFGMIM_00783

7. UDPglucose--hexose-1-phosphate uridylyltransferase, EC 2.7.7.12
   alpha-D-galactose 1-phosphate(2-) + UDP-alpha-D-glucose(2-) <-> D-glucopyranose 1-phosphate(2-) + UDP-alpha-D-galactose(2-)  (cytosol)
   Genes: POGFGMIM_00784

8. phosphoglucomutase, EC 5.4.2.2, 5.4.2.5, 5.4.2.8
   D-glucopyranose 1-phosphate(2-) <-> D-glucopyranose 6-phosphate(2-)  (cytosol)
   Genes: POGFGMIM_03430 or POGFGMIM_00711 or POGFGMIM_01893

9. alpha,alpha-trehalose-phosphate synthase (UDP-forming), EC 2.4.1.15
   D-glucopyranose 6-phosphate(2-) + UDP-alpha-D-glucose(2-) -> hydron + alpha,alpha-trehalose 6-phosphate(2-) + UDP(3-)  (cytosol)
   Genes: POGFGMIM_02359

10. Cinnamate dioxygenase, EC 1.14.12.19
   trans-cinnamate + hydron + NADH(2-) + dioxygen -> (E)-3-[(5S,6R)-5,6-dihydroxycyclohexa-1,3-dienyl]acrylate + NAD(1-)  (cytosol)
   Genes: POGFGMIM_03281 and POGFGMIM_03277 and POGFGMIM_03279 and POGFGMIM_03278

11. 2,3-dihydroxycinnamate dehydrogenase, EC 1.3.1.87
   (E)-3-[(5S,6R)-5,6-dihydroxycyclohexa-1,3-dienyl]acrylate + NAD(1-) -> trans-caffeate + hydron + NADH(2-)  (cytosol)
   Genes: POGFGMIM_03280

12. 2,3-dihydroxycinnamate 1,2-dioxygenase, EC 1.13.11.16
   trans-caffeate + dioxygen -> hydron + 2-hydroxy-6-oxonona-2,4,7-trienedioate  (cytosol)
   Genes: POGFGMIM_00388

13. lacaldehyde reductase (S-propane-1,2-diol forming), EC 1.1.1.77
   hydron + (S)-lactaldehyde + NADH(2-) <-> (S)-propane-1,2-diol + NAD(1-)  (cytosol)
   Genes: POGFGMIM_03545

14. aldehyde dehydrogenase (butanal, NAD)
   butanal + H2O + NAD(1-) -> butyrate + 2 hydron + NADH(2-)  (cytosol)

15. Acetyl-CoA:butyrate-CoA transferase, EC 2.8.3.8
   acetyl-CoA(4-) + butyrate -> acetate + butyryl-CoA(4-)  (cytosol)
   Genes: GAP

16. alcohol dehydrogenase (glycerol), EC 1.1.1.21, 1.1.1.72
   D-glyceraldehyde + hydron + NADH(2-) <-> glycerol + NAD(1-)  (cytosol)
   Genes: POGFGMIM_01772 or POGFGMIM_01619

17. glycerol kinase, EC 2.7.1.30
   ATP(4-) + glycerol -> ADP(3-) + sn-glycerol 3-phosphate(2-) + hydron  (cytosol)
   Genes: POGFGMIM_04769

18. glycerol-3-phosphatase, EC 3.1.3.2, 3.1.3.21
   sn-glycerol 3-phosphate(2-) + H2O -> glycerol + phosphate  (cytosol)
   Genes: POGFGMIM_00896 or POGFGMIM_00697

19. Glycerol dehydrogenase, EC 1.1.1.6
   glycerol + NAD(1-) -> dihydroxyacetone + hydron + NADH(2-)  (cytosol)
   Genes: POGFGMIM_04794

20. Dihydroxyacetone phosphotransferase, EC 2.7.1.121
   dihydroxyacetone + phosphonatoenolpyruvate -> glycerone phosphate(2-) + pyruvate  (cytosol)
   Genes: POGFGMIM_01579 and POGFGMIM_01577 and POGFGMIM_03158 and POGFGMIM_03157 and POGFGMIM_01578

21. Rhamnulose-1-phosphate aldolase, EC 4.1.2.19
   L-rhamnulose 1-phosphate(2-) <-> glycerone phosphate(2-) + (S)-lactaldehyde  (cytosol)
   Genes: POGFGMIM_04744

22. Tagatose-bisphosphate aldolase, EC 4.1.2.40
   D-tagatofuranose 1,6-bisphosphate(4-) <-> glycerone phosphate(2-) + glyceraldehyde 3-phosphate(2-)  (cytosol)
   Genes: (POGFGMIM_03890 and POGFGMIM_03897) or (POGFGMIM_02766 and POGFGMIM_02767)

23. glycerol-3-phosphate dehydrogenase (NADP), EC 1.1.1.94
   sn-glycerol 3-phosphate(2-) + NADP(3-) <-> glycerone phosphate(2-) + hydron + NADPH(4-)  (cytosol)
   Genes: POGFGMIM_04390

24. L-fuculose 1-phosphate aldolase, EC 4.1.2.17
   L-fuculose 1-phosphate(2-) <-> glycerone phosphate(2-) + (S)-lactaldehyde  (cytosol)
   Genes: POGFGMIM_03546

25. alkaline phosphatase, EC 3.1.3, 3.1.3.1, 3.1.3.2
   glycerone phosphate(2-) + H2O -> dihydroxyacetone + phosphate  (cytosol)
   Genes: POGFGMIM_03430

26. lactaldehyde dehydrogenase, EC 1.2.1.22
   H2O + (S)-lactaldehyde + NAD(1-) -> 2 hydron + (S)-lactate + NADH(2-)  (cytosol)
   Genes: POGFGMIM_01837

27. sorbitol-6-phosphate dehydrogenase, EC 1.1.1.140
   NAD(1-) + D-glucitol 6-phosphate(2-) <-> beta-D-fructofuranose 6-phosphate(2-) + hydron + NADH(2-)  (cytosol)
   Genes: POGFGMIM_03445

28. mannose-6-phosphate isomerase, EC 5.3.1.8
   alpha-D-mannose 6-phosphate(2-) <-> beta-D-fructofuranose 6-phosphate(2-)  (cytosol)
   Genes: POGFGMIM_02068

29. mannitol-1-phosphate 5-dehydrogenase, EC 1.1.1.17
   D-mannitol 1-phosphate(2-) + NAD(1-) <-> beta-D-fructofuranose 6-phosphate(2-) + hydron + NADH(2-)  (cytosol)
   Genes: POGFGMIM_04379

30. D-fructose 6-phosphate phosphatase
   beta-D-fructofuranose 6-phosphate(2-) + H2O -> beta-D-fructofuranose + phosphate  (cytosol)
   Genes: POGFGMIM_00896 or POGFGMIM_04530 or POGFGMIM_03430 or POGFGMIM_03042 or POGFGMIM_04663

31. xylose isomerase, EC 5.3.1.5
   D-glucopyranose <-> beta-D-fructofuranose  (cytosol)
   Genes: POGFGMIM_04350

32. hexokinase (D-fructose:ATP), EC 2.7.1.1, 2.7.1.4
   ATP(4-) + beta-D-fructofuranose -> ADP(3-) + beta-D-fructofuranose 6-phosphate(2-) + hydron  (cytosol)
   Genes: POGFGMIM_00430

33. Allulose 6-phosphate epimerase, EC 5.1.3, 5.1.3.-
   D-psicose 6-phosphate(2-) <-> beta-D-fructofuranose 6-phosphate(2-)  (cytosol)
   Genes: GAP

34. Galactitol-1-phosphate dehydrogenase, EC 1.1.1.251, 1.1.1.
   galactitol 1-phosphate(2-) + NAD(1-) <-> hydron + NADH(2-) + D-tagatopyranose 1-phosphate(2-)  (cytosol)
   Genes: POGFGMIM_02762

35. Mannonate oxidoreductase, EC 1.1.1.57
   D-mannonate + NAD(1-) <-> D-fructofuranuronate + hydron + NADH(2-)  (cytosol)
   Genes: POGFGMIM_01704

36. glucuronate isomerase (D-glucuronate), EC 5.3.1.12
   D-glucopyranuronate <-> D-fructofuranuronate  (cytosol)
   Genes: POGFGMIM_03854

37. tagaturonate reductase, EC 1.1.1.58
   D-altronate + NAD(1-) <-> hydron + NADH(2-) + D-tagaturonate  (cytosol)
   Genes: POGFGMIM_01729

38. 2-dehydro-L-gulonate reductase (NADH)
   2-dehydro-L-idonate + hydron + NADH(2-) -> L-idonate + NAD(1-)  (cytosol)
   Genes: POGFGMIM_04338

39. L-idonate 5-dehydrogenase, EC 1.1.1.264, 1.1.1.366
   5-dehydro-D-gluconate + hydron + NADH(2-) <-> L-idonate + NAD(1-)  (cytosol)
   Genes: GAP

40. 2,3-dihydroxyphenylpropionate dehydrogenase, EC 1.3.1.87
   3-(cis-5,6-dihydroxycyclohexa-1,3-dienyl)propanoate + NAD(1-) -> 3-(2,3-dihydroxyphenyl)propanoate + hydron + NADH(2-)  (cytosol)
   Genes: POGFGMIM_03280

41. 2,3-dihydroxypheylpropionate 1,2-dioxygenase, EC 1.13.11.16
   3-(2,3-dihydroxyphenyl)propanoate + dioxygen -> hydron + 2-hydroxy-6-oxonona-2,4-dienedioate  (cytosol)
   Genes: POGFGMIM_00388

42. 2,5-diketo-D-gluconate reductase (NADPH), EC 1.1.1, 1.1.1.215
   2,5-didehydro-D-gluconate + hydron + NADPH(4-) -> 5-dehydro-D-gluconate + NADP(3-)  (cytosol)
   Genes: POGFGMIM_04338

43. 5-keto-D-gluconate 5-reductase
   D-gluconate + NAD(1-) <-> 5-dehydro-D-gluconate + hydron + NADH(2-)  (cytosol)
   Genes: POGFGMIM_03589

44. L-indonate 5-dehydrogenase (NADP), EC 1.1.1.264
   5-dehydro-D-gluconate + hydron + NADPH(4-) -> L-idonate + NADP(3-)  (cytosol)
   Genes: GAP

45. aldehyde dehydrogenase (acetaldehyde, NADP), EC 1.2.1.-, 1.2.1.4, 1.2.1.5
   acetaldehyde + H2O + NADP(3-) -> acetate + 2 hydron + NADPH(4-)  (cytosol)
   Genes: POGFGMIM_04368 or POGFGMIM_03776 or POGFGMIM_03770 or POGFGMIM_00541 or POGFGMIM_05139

46. 2-dehydro-L-gulonate reductase (NADPH)
   2-dehydro-L-idonate + hydron + NADPH(4-) -> L-idonate + NADP(3-)  (cytosol)
   Genes: POGFGMIM_04338

47. gamma-glutamyl-gamma aminobutyric acid dehydrogenase, EC 1.2.1.-
   gamma-glutamyl-gamma-aminobutyraldehyde + H2O + NADP(3-) <-> 4-(L-gamma-glutamylamino)butanoate + 2 hydron + NADPH(4-)  (cytosol)
   Genes: POGFGMIM_01912

48. gamma-glutamyl-gamma-aminobutyric acid hydrolase, EC 3.5.1.94
   4-(L-gamma-glutamylamino)butanoate + H2O -> gamma-aminobutyric acid + L-glutamate(1-)  (cytosol)
   Genes: POGFGMIM_01914

49. gamma glutamyl putrescine synthase, EC 6.3.1.11
   ATP(4-) + L-glutamate(1-) + 1,4-butanediammonium -> ADP(3-) + gamma-L-glutamylputrescinium(1+) + hydron + phosphate  (cytosol)
   Genes: POGFGMIM_01915

50. gamma glutamyl putrescine oxidase
   gamma-L-glutamylputrescinium(1+) + H2O + dioxygen -> gamma-glutamyl-gamma-aminobutyraldehyde + hydrogen peroxide + ammonium  (cytosol)
   Genes: POGFGMIM_01911

51. Hydroxypyruvate reductase (NADPH), EC 1.1.1, 1.1.1.79, 1.1.1.81
   hydron + 3-hydroxypyruvate + NADPH(4-) -> D-glycerate + NADP(3-)  (cytosol)
   Genes: POGFGMIM_01303 or POGFGMIM_04338

52. aldehyde dehydrogenase (propanal, NADP)
   H2O + NADP(3-) + propanal -> 2 hydron + NADPH(4-) + propionate  (cytosol)
   Genes: POGFGMIM_04368 or POGFGMIM_05139 or POGFGMIM_03776

53. 3-keto-L-gulonate 6-phosphate decarboxylase, EC 4.1.1.85
   3-dehydro-L-gulonate 6-phosphate + hydron -> CO2 + L-xylulose 5-phosphate(2-)  (cytosol)
   Genes: POGFGMIM_05075

54. L-xylulose 5-phosphate 3-epimerase, EC 5.-.-.-, 5.1.3.22
   L-xylulose 5-phosphate(2-) -> L-ribulose 5-phosphate(2-)  (cytosol)
   Genes: POGFGMIM_05076

55. L-ribulose-phosphate 4-epimerase, EC 5.1.3.4
   L-ribulose 5-phosphate(2-) <-> D-xylulose 5-phosphate(2-)  (cytosol)
   Genes: POGFGMIM_00062 or POGFGMIM_05077

56. 2,5-diketo-D-gluconate reductase
   2,5-didehydro-D-gluconate + hydron + NADPH(4-) -> 2-dehydro-L-idonate + NADP(3-)  (cytosol)
   Genes: POGFGMIM_03777 or POGFGMIM_00205

57. 2-Dehydro-L-gulonate reductase to gluconate (NADH)
   2-dehydro-L-idonate + hydron + NADH(2-) -> D-gluconate + NAD(1-)  (cytosol)
   Genes: POGFGMIM_04338

58. ureidoglycolate dehydrogenase, EC 1.1.1.154, 1.1.1.350
   NAD(1-) + (-)-ureidoglycolate -> hydron + NADH(2-) + oxalurate  (cytosol)
   Genes: POGFGMIM_00562

59. 3-(3-hydroxy-phenyl)propionate hydroxylase, EC 1.14.13.127
   3-(3-hydroxyphenyl)propanoate + hydron + NADH(2-) + dioxygen -> 3-(2,3-dihydroxyphenyl)propanoate + H2O + NAD(1-)  (cytosol)
   Genes: POGFGMIM_00387

60. malate decarboxylating oxidoreductase (decarboxylating), EC 1.1.1.83
   (R)-malate(2-) + NAD(1-) -> CO2 + NADH(2-) + pyruvate  (cytosol)
   Genes: POGFGMIM_02263

61. Hydroxypyruvate reductase (NADH), EC 1.1.1.26, 1.1.1.29, 1.1.1.81
   hydron + 3-hydroxypyruvate + NADH(2-) -> D-glycerate + NAD(1-)  (cytosol)
   Genes: POGFGMIM_01303 or POGFGMIM_04338

62. L-galactonate oxidoreductase, EC 1.1.1.
   L-galactonate + NAD(1-) -> hydron + NADH(2-) + D-tagaturonate  (cytosol)
   Genes: POGFGMIM_05219

63. Phenylpropanoate Dioxygenase, EC 1.14.12.19
   hydron + NADH(2-) + dioxygen + 3-phenylpropionate -> 3-(cis-5,6-dihydroxycyclohexa-1,3-dienyl)propanoate + NAD(1-)  (cytosol)
   Genes: POGFGMIM_03281 and POGFGMIM_03277 and POGFGMIM_03279 and POGFGMIM_03278

64. 7-?-hydroxysteroid dehydrogenase
   Cholate c + NAD(1-) -> 3alpha,12alpha-dihydroxy-7-oxo-5beta-cholanate + hydron + NADH(2-)  (cytosol)
   Genes: POGFGMIM_02076

65. 3-hydroxycinnamate hydroxylase, EC 1.14.13.127
   trans-3-coumarate + hydron + NADH(2-) + dioxygen -> trans-caffeate + H2O + NAD(1-)  (cytosol)
   Genes: POGFGMIM_00387

66. 3-Hydroxypropanal Dehydrogenase
   3-hydroxypropanal + H2O + NAD(1-) -> 3-hydroxypropionate + 2 hydron + NADH(2-)  (cytosol)
   Genes: POGFGMIM_01912

67. Propane-1,2-diol:NADP+ 1-oxidoreductase, EC 1.1.1
   hydron + (R)-lactaldehyde + NADPH(4-) -> (R)-propane-1,2-diol + NADP(3-)  (cytosol)
   Genes: POGFGMIM_00364

68. 1,3-propanediol dehydrogenase
   3-hydroxypropanal + hydron + NADPH(4-) <-> propane-1,3-diol + NADP(3-)  (cytosol)
   Genes: POGFGMIM_03776

69. acrylyl-CoA reductase, EC 1.3.1.-, 1.3.1.84
   NADP(3-) + propionyl-CoA(4-) <-> hydron + NADPH(4-) + acryloyl-CoA(4-)  (cytosol)
   Genes: POGFGMIM_04009

70. Methylmalonyl-CoA decarboxylase, EC 4.1.1.41, 4.1.1.9
   hydron + (S)-methylmalonyl-CoA(5-) -> CO2 + propionyl-CoA(4-)  (cytosol)
   Genes: POGFGMIM_03684

71. Propanoyl-CoA: succinate CoA-transferase, EC 2.8.3.1
   propionyl-CoA(4-) + succinate(2-) -> propionate + succinyl-CoA(5-)  (cytosol)
   Genes: POGFGMIM_03685

72. acetate-CoA ligase (ADP-forming), EC 6.2.1.13
   ATP(4-) + coenzyme A(4-) + propionate -> ADP(3-) + phosphate + propionyl-CoA(4-)  (cytosol)
   Genes: POGFGMIM_04944 or POGFGMIM_00373

73. Phosphate acetyltransferase, EC 2.3.1.222, 2.3.1.8
   phosphate + propionyl-CoA(4-) -> coenzyme A(4-) + propanoyl phosphate(2-)  (cytosol)
   Genes: POGFGMIM_03046

74. maltose O-acetyltransferase, EC 2.3.1.79
   acetyl-CoA(4-) + maltose <-> 1-O-acetylmaltose + coenzyme A(4-)  (cytosol)
   Genes: POGFGMIM_00497

75. D-glucose O-acetyltransferase, EC 2.3.1.79
   acetyl-CoA(4-) + D-glucopyranose <-> 6-O-acetyl-beta-D-glucose + coenzyme A(4-)  (cytosol)
   Genes: POGFGMIM_00497

76. 2-Oxobutanoate formate lyase, EC 2.3.1, 2.3.1.54
   2-oxobutanoate + coenzyme A(4-) -> formate + propionyl-CoA(4-)  (cytosol)
   Genes: (POGFGMIM_01028 and POGFGMIM_01029 and POGFGMIM_03319) or (POGFGMIM_01028 and POGFGMIM_01029) or (POGFGMIM_01028 and POGFGMIM_03874)

77. Formyl-CoA Transferase, EC 2.8.3.16
   formyl-CoA(4-) + oxalate(2-) <-> formate + oxalyl-CoA(5-)  (cytosol)
   Genes: POGFGMIM_03119

78. Oxalyl-CoA decarboxylase, EC 4.1.1.8
   hydron + oxalyl-CoA(5-) -> CO2 + formyl-CoA(4-)  (cytosol)
   Genes: POGFGMIM_03118

79. 2-methylcitrate synthase, EC 2.3.3.5
   H2O + oxaloacetate(2-) + propionyl-CoA(4-) -> 2-methylcitrate(3-) + coenzyme A(4-) + hydron  (cytosol)
   Genes: POGFGMIM_00371

80. 2-methylcitrate dehydratase, EC 4.2.1.79
   2-methylcitrate(3-) -> (Z)-but-2-ene-1,2,3-tricarboxylate + H2O  (cytosol)
   Genes: POGFGMIM_00372

81. 2-methylisocitrate dehydratase, EC 4.2.1.99
   (Z)-but-2-ene-1,2,3-tricarboxylate + H2O <-> (2S,3R)-3-hydroxybutane-1,2,3-tricarboxylate  (cytosol)
   Genes: POGFGMIM_00116

82. methylisocitrate lyase, EC 4.1.3.30
   (2S,3R)-3-hydroxybutane-1,2,3-tricarboxylate <-> pyruvate + succinate(2-)  (cytosol)
   Genes: POGFGMIM_00370

83. 2-keto-3-deoxy-L-rhamnonate aldolase
   2-dehydro-3-deoxy-L-rhamnonate <-> (S)-lactaldehyde + pyruvate  (cytosol)
   Genes: POGFGMIM_02994

84. lacaldehyde reductase (S-propane-1,2-diol forming)
   hydron + (S)-lactaldehyde + NADPH(4-) -> (S)-propane-1,2-diol + NADP(3-)  (cytosol)
   Genes: POGFGMIM_00364

85. oxepin-CoA hydrolase/ 3-oxo-5,6-dehydrosuberyl-CoA semialdehyde dehydrogenase (NADP+)
   2-oxepin-2(3H)-ylideneacetyl-CoA(4-) + 2 H2O + NADP(3-) -> 3-oxo-5,6-dehydrosuberyl-CoA(5-) + 2 hydron + NADPH(4-)  (cytosol)
   Genes: GAP

86. 3-oxo-5,6-dehydrosuberyl-CoA thiolase, EC 2.3.1.223
   3-oxo-5,6-dehydrosuberyl-CoA(5-) + coenzyme A(4-) -> 2,3-didehydroadipoyl-CoA(5-) + acetyl-CoA(4-)  (cytosol)
   Genes: GAP

87. 2,3-dehydroadipyl-CoA hydratase, EC 4.2.1.17
   2,3-didehydroadipoyl-CoA(5-) + H2O <-> (3S)-hydroxyadipyl-CoA(5-)  (cytosol)
   Genes: GAP

88. 3-hydroxyadipyl-CoA dehydrogenase (NAD+), EC 1.1.1.157, 1.1.1.35
   (3S)-hydroxyadipyl-CoA(5-) + NAD(1-) <-> hydron + NADH(2-) + 3-oxoadipyl-CoA(5-)  (cytosol)
   Genes: GAP

89. 2,5-diketo-D-gluconate reductase (NADH)
   2,5-didehydro-D-gluconate + hydron + NADH(2-) -> 5-dehydro-D-gluconate + NAD(1-)  (cytosol)
   Genes: POGFGMIM_04338

90. 5-dehydro-D-gluconate reductase, EC 1.1.1, 1.1.1.69
   5-dehydro-D-gluconate + hydron + NADPH(4-) -> D-gluconate + NADP(3-)  (cytosol)
   Genes: GAP

91. aldehyde dehydrogenase (phenylacetaldehyde, NAD), EC 1.2.1.39, 1.2.1.5
   H2O + NAD(1-) + phenylacetaldehyde <-> 2 hydron + NADH(2-) + phenylacetate  (cytosol)
   Genes: GAP

92. 2-Dehydro-L-gulonate reductase to gluconate (NADPH)
   2-dehydro-L-idonate + hydron + NADPH(4-) -> D-gluconate + NADP(3-)  (cytosol)
   Genes: POGFGMIM_04338

93. NADPH-dependent curcumin reductase
   curcumin + hydron + NADPH(4-) -> dihydrocurcumin + NADP(3-)  (cytosol)
   Genes: POGFGMIM_01806

94. NADPH-dependent dihydrocurcumin reductase
   dihydrocurcumin + hydron + NADPH(4-) -> NADP(3-) + tetrahydrocurcumin  (cytosol)
   Genes: POGFGMIM_01806

95. 3-sulfolactaldehyde reductase
   hydron + NADH(2-) + 3-sulfolactaldehyde(1-) -> 3-sulfopropanediol(1-) + NAD(1-)  (cytosol)
   Genes: POGFGMIM_04719

96. myo-Inositol:oxygen oxidoreductase, EC 1.13.99.1
   myo-inositol + dioxygen <-> D-glucopyranuronate + H2O + hydron  (cytosol)
   Genes: POGFGMIM_04254

97. 2,3 dioxo-L-gulonate reductase, EC 1.1.1.130
   2,3-diketogulonate + hydron + NADH(2-) -> 3-dehydro-L-gulonate + NAD(1-)  (cytosol)
   Genes: GAP

98. 3-keto-L-gulonate kinase, EC 2.7.1.53
   3-dehydro-L-gulonate + ATP(4-) -> 3-dehydro-L-gulonate 6-phosphate + ADP(3-) + hydron  (cytosol)
   Genes: GAP

99. ring 1,2-phenylacetyl-CoA epoxidase (NADPH)
   hydron + NADPH(4-) + dioxygen + phenylacetyl-CoA(4-) -> H2O + NADP(3-) + 2-(1,2-epoxy-1,2-dihydrophenyl)acetyl-CoA(4-)  (cytosol)
   Genes: GAP

100. ring 1,2-epoxyphenylacetyl-CoA isomerase (oxepin-CoA forming)
   2-(1,2-epoxy-1,2-dihydrophenyl)acetyl-CoA(4-) <-> 2-oxepin-2(3H)-ylideneacetyl-CoA(4-)  (cytosol)
   Genes: GAP

101. phenylacetate-CoA ligase, EC 6.2.1.30
   ATP(4-) + coenzyme A(4-) + phenylacetate -> adenosine 5'-monophosphate(2-) + phenylacetyl-CoA(4-) + diphosphate(3-)  (cytosol)
   Genes: GAP

102. phenylacetyl-CoA thioesterase
   H2O + phenylacetyl-CoA(4-) -> coenzyme A(4-) + hydron + phenylacetate  (cytosol)
   Genes: GAP

103. acetyl-CoA:acetoacetyl-CoA transferase, EC 2.8.3.8, 2.8.3.9
   acetoacetate + acetyl-CoA(4-) -> acetoacetyl-CoA(4-) + acetate  (cytosol)
   Genes: POGFGMIM_02154

104. Acetyl-CoA:hexanoate-CoA transferase, EC 2.8.3.8
   acetyl-CoA(4-) + hexanoate -> acetate + hexanoyl-CoA(4-)  (cytosol)
   Genes: GAP

105. 2-dehydro-3-deoxy-6-phosphogalactonate aldolase, EC 4.1.2.21, 4.1.2.55
   6-phosphonato-2-dehydro-3-deoxy-D-galactate(3-) <-> glyceraldehyde 3-phosphate(2-) + pyruvate  (cytosol)
   Genes: GAP

106. Glyceraldehyde-3-phosphate phosphatase
   glyceraldehyde 3-phosphate(2-) + H2O -> D-glyceraldehyde + phosphate  (cytosol)
   Genes: POGFGMIM_02187

107. 2-dehydro-3-deoxy-D-arabinonate Aldolase
   2-dehydro-3-deoxy-D-arabinonate <-> (Z)-1,2-ethenediol + pyruvate  (cytosol)
   Genes: GAP

108. Methylmalonyl-CoA mutase
   succinyl-CoA(5-) -> (S)-methylmalonyl-CoA(5-)  (cytosol)
   Genes: POGFGMIM_03682

109. glucuronate isomerase (D-galacturonate), EC 5.3.1.12
   aldehydo-D-galacturonate <-> D-tagaturonate  (cytosol)
   Genes: POGFGMIM_03854

110. 2-hydroxy-6-ketonona-2,4-dienedioic acid hydrolase, EC 3.7.1.14
   H2O + 2-hydroxy-6-oxonona-2,4-dienedioate -> hydron + 2-oxopent-4-enoate + succinate(2-)  (cytosol)
   Genes: POGFGMIM_00389

111. 2-oxopent-4-enoate hydratase, EC 4.2.1.80
   H2O + 2-oxopent-4-enoate -> (S)-4-hydroxy-2-oxopentanoate  (cytosol)
   Genes: POGFGMIM_00390

112. 4-hydroxy-2-oxopentanoate aldolase, EC 4.1.2, 4.1.2.n4, 4.1.3.39
   (S)-4-hydroxy-2-oxopentanoate -> acetaldehyde + pyruvate  (cytosol)
   Genes: POGFGMIM_00392

113. 2-hydroxy-6-ketononotrienedioate hydrolase, EC 3.7.1.14
   H2O + 2-hydroxy-6-oxonona-2,4,7-trienedioate -> fumarate(2-) + hydron + 2-oxopent-4-enoate  (cytosol)
   Genes: POGFGMIM_00389

114. trehalose-6-phosphate hydrolase, EC 3.2.1.122, 3.2.1.93
   H2O + alpha,alpha-trehalose 6-phosphate(2-) -> D-glucopyranose 6-phosphate(2-) + D-glucopyranose  (cytosol)
   Genes: POGFGMIM_05117

115. Fructoselysine phosphate deglycase
   fructoselysine 6-phosphate(1-) + H2O <-> D-glucopyranose 6-phosphate(2-) + L-lysinium(1+)  (cytosol)
   Genes: POGFGMIM_04115

116. trehalose-phosphatase, EC 3.1.3.12
   H2O + alpha,alpha-trehalose 6-phosphate(2-) -> phosphate + alpha,alpha-trehalose  (cytosol)
   Genes: POGFGMIM_02360

117. alpha,alpha-trehalase, EC 3.2.1.28
   H2O + alpha,alpha-trehalose -> 2 D-glucopyranose  (cytosol)
   Genes: POGFGMIM_04295

118. UDPglucose 4-epimerase, EC 5.1.3.2
   UDP-alpha-D-glucose(2-) <-> UDP-alpha-D-galactose(2-)  (cytosol)
   Genes: POGFGMIM_00785

119. hexokinase (D-mannose:ATP), EC 2.7.1.1, 2.7.1.7
   ATP(4-) + D-mannopyranose -> ADP(3-) + hydron + alpha-D-mannose 6-phosphate(2-)  (cytosol)

120. phosphomannomutase, EC 5.4.2.8
   alpha-D-mannose 1-phosphate(2-) <-> alpha-D-mannose 6-phosphate(2-)  (cytosol)
   Genes: POGFGMIM_02662

121. mannose 6-phosphate phosphatase
   H2O + alpha-D-mannose 6-phosphate(2-) -> D-mannopyranose + phosphate  (cytosol)
   Genes: POGFGMIM_00896 or POGFGMIM_02187 or POGFGMIM_04530 or POGFGMIM_04663

122. L-ribulokinase (L-ribulose), EC 2.7.1.16
   ATP(4-) + L-ribulose -> ADP(3-) + hydron + L-ribulose 5-phosphate(2-)  (cytosol)
   Genes: POGFGMIM_00064

123. 2-dehydro-3-deoxygluconokinase, EC 2.7.1.178, 2.7.1.45
   2-dehydro-3-deoxy-D-gluconate + ATP(4-) -> 2-dehydro-3-deoxy-6-phosphonato-D-gluconate(3-) + ADP(3-) + hydron  (cytosol)
   Genes: POGFGMIM_04302

124. fructose-1-phosphate kinase, EC 2.7.1.56
   ATP(4-) + beta-D-fructofuranose 1-phosphate(2-) -> ADP(3-) + beta-D-fructofuranose 1,6-bisphosphate(4-) + hydron  (cytosol)
   Genes: POGFGMIM_02920

125. L-fuculokinase, EC 2.7.1.51
   ATP(4-) + L-fuculose -> ADP(3-) + L-fuculose 1-phosphate(2-) + hydron  (cytosol)
   Genes: POGFGMIM_03549

126. N-acetyl-D-mannosamine kinase, EC 2.7.1.60
   N-acetyl-D-mannosamine + ATP(4-) -> N-acetyl-D-mannopyranosamine 6-phosphate(2-) + ADP(3-) + hydron  (cytosol)
   Genes: POGFGMIM_03979

127. N-acetylmannosamine 6-phosphate epimerase, EC 5.1.3.9
   N-acetyl-D-mannopyranosamine 6-phosphate(2-) <-> N-acetyl-D-glucosamine 6-phosphate(2-)  (cytosol)
   Genes: POGFGMIM_03980

128. N-acetylglucosamine-6-phosphate deacetylase, EC 3.5.1.25
   N-acetyl-D-glucosamine 6-phosphate(2-) + H2O -> acetate + alpha-D-glucosamine 6-phosphate(1-)  (cytosol)
   Genes: POGFGMIM_00699

129. glucosamine-6-phosphate deaminase, EC 3.5.99.6
   alpha-D-glucosamine 6-phosphate(1-) + H2O -> beta-D-fructofuranose 6-phosphate(2-) + ammonium  (cytosol)
   Genes: POGFGMIM_00700

130. Fructoselysine Kinase
   ATP(4-) + fructosyllysine(1+) -> ADP(3-) + fructoselysine 6-phosphate(1-) + hydron  (cytosol)
   Genes: POGFGMIM_04117

131. ribose 1-phosphokinase
   ATP(4-) + alpha-D-ribose 1-phosphate(2-) -> ADP(3-) + hydron + alpha-D-ribose 1,5-bisphosphate(4-)  (cytosol)

132. ribose-1,5-bisphosphokinase, EC 2.7.4.23
   ATP(4-) + alpha-D-ribose 1,5-bisphosphate(4-) -> ADP(3-) + 5-O-phosphonato-alpha-D-ribofuranosyl diphosphate(5-)  (cytosol)
   Genes: POGFGMIM_04972

133. rhamnulokinase, EC 2.7.1.5
   ATP(4-) + L-rhamnulose -> ADP(3-) + hydron + L-rhamnulose 1-phosphate(2-)  (cytosol)
   Genes: POGFGMIM_04746

134. L-xylulokinase, EC 2.7.1.53
   ATP(4-) + L-xylulose -> ADP(3-) + hydron + L-xylulose 5-phosphate(2-)  (cytosol)
   Genes: POGFGMIM_00064

135. 6-deoxy-6-sulfofructose kinase
   ATP(4-) + 6-deoxy-6-sulfo-D-fructofuranose(1-) -> ADP(3-) + hydron + 6-deoxy-6-sulfo-D-fructofuranose 1-phosphate(3-)  (cytosol)
   Genes: POGFGMIM_04720

136. 6-deoxy-6-sulfofructose-1-phosphate aldolase
   6-deoxy-6-sulfo-D-fructofuranose 1-phosphate(3-) -> glycerone phosphate(2-) + 3-sulfolactaldehyde(1-)  (cytosol)
   Genes: POGFGMIM_04718

137. ?-D-ribose 1-methylphosphonate 5-triphosphate synthase
   ATP(4-) + methylphosphonate(1-) -> adenine + alpha-D-ribose 1-methylphosphonate 5-triphosphate(5-)  (cytosol)
   Genes: POGFGMIM_04974 and POGFGMIM_04978 and POGFGMIM_04977 and POGFGMIM_04979

138. RPnTP hydrolase
   H2O + alpha-D-ribose 1-methylphosphonate 5-triphosphate(5-) -> hydron + diphosphate(3-) + alpha-D-ribose 1-methylphosphonate 5-phosphate(3-)  (cytosol)
   Genes: POGFGMIM_04973

139. carbon-phosphorous lyase
   alpha-D-ribose 1-methylphosphonate 5-phosphate(3-) -> methane + 5-phosphonato-alpha-D-ribose cyclic-1,2-phosphate(3-)  (cytosol)
   Genes: POGFGMIM_04976

140. 5-phospho-?-D-ribosyl 1,2-cyclic phosphate phosphodiesterase
   H2O + 5-phosphonato-alpha-D-ribose cyclic-1,2-phosphate(3-) -> hydron + alpha-D-ribose 1,5-bisphosphate(4-)  (cytosol)
   Genes: POGFGMIM_04970

141. 2-dehydro-3-deoxygalactonokinase, EC 2.7.1.178, 2.7.1.58
   2-dehydro-3-deoxy-D-galactonate + ATP(4-) -> 6-phosphonato-2-dehydro-3-deoxy-D-galactate(3-) + ADP(3-) + hydron  (cytosol)
   Genes: GAP

142. Allose kinase, EC 2.7.1.55
   aldehydo-D-allose + ATP(4-) -> ADP(3-) + D-allose 6-phosphate(2-) + hydron  (cytosol)
   Genes: GAP

143. Allose 6-phosphate isomerase, EC 5.3.1.6
   D-allose 6-phosphate(2-) <-> D-psicose 6-phosphate(2-)  (cytosol)
   Genes: GAP

144. arabinose-5-phosphate isomerase, EC 5.3.1.13
   D-ribulose 5-phosphate(2-) <-> aldehydo-D-arabinose 5-phosphate(2-)  (cytosol)
   Genes: POGFGMIM_03959 or POGFGMIM_03448

145. L-rhamnose isomerase, EC 5.3.1.14
   L-rhamnopyranose <-> L-rhamnulose  (cytosol)
   Genes: POGFGMIM_04745

146. L(+)-tartrate dehydratase, EC 4.2.1.32
   L-tartrate(2-) -> H2O + oxaloacetate(2-)  (cytosol)
   Genes: POGFGMIM_03824 and POGFGMIM_03823

147. D-mannonate hydrolyase, EC 4.2.1.8
   D-mannonate -> 2-dehydro-3-deoxy-D-gluconate + H2O  (cytosol)
   Genes: POGFGMIM_05179

148. altronate hydrolase, EC 4.2.1.7
   D-altronate -> 2-dehydro-3-deoxy-D-gluconate + H2O  (cytosol)
   Genes: POGFGMIM_03853

149. b-galactosidase, EC 3.2.1.108, 3.2.1.23
   H2O + lactose -> alpha-D-galactose + D-glucopyranose  (cytosol)
   Genes: POGFGMIM_00382

150. xylose isomerase, EC 5.3.1.5
   D-xylopyranose <-> D-xylulose  (cytosol)
   Genes: POGFGMIM_04350

151. Phosphoglycolate phosphatase, EC 3.1.3.18
   2-phosphonatoglycolate(3-) + H2O -> glycolate + phosphate  (cytosol)
   Genes: POGFGMIM_04121

152. Glycolate oxidase
   glycolate + ubiquinone-8 -> glyoxylate + ubiquinol-8  (cytosol)
   Genes: GAP

153. Glycolate oxidase
   glycolate + menaquinone-8 -> glyoxylate + menaquinol-8  (cytosol)
   Genes: GAP

154. Glycolate oxidase
   2-demethylmenaquinone-8 + glycolate -> 2-demethylmenaquinol-8 + glyoxylate  (cytosol)
   Genes: GAP

155. adenosine hydrolase, EC 3.2.2.1, 3.2.2.7, 3.2.2.8
   adenosine + H2O -> adenine + D-ribofuranose  (cytosol)
   Genes: POGFGMIM_00029

156. L-arabinose isomerase, EC 5.3.1.4, 5.3.1.5
   aldehydo-L-arabinose <-> L-ribulose  (cytosol)
   Genes: POGFGMIM_00063

157. L-fucose isomerase, EC 5.3.1.3
   alpha-L-fucose <-> L-fuculose  (cytosol)
   Genes: POGFGMIM_03548

158. N-acetylmuramate 6-phosphate hydrolase, EC 4.2.1.126
   N-acetyl-beta-muramate 6-phosphate + H2O -> N-acetyl-D-glucosamine 6-phosphate(2-) + (R)-lactate  (cytosol)
   Genes: POGFGMIM_03169

159. Cytidine hydrolase, EC 3.2.2.3, 3.2.2.8
   cytidine + H2O -> cytosine + D-ribofuranose  (cytosol)
   Genes: POGFGMIM_02914 or POGFGMIM_00678 or POGFGMIM_00029

160. Taurine dioxygenase, EC 1.14.11.17
   2-oxoglutarate(2-) + dioxygen + taurine -> ammonioacetaldehyde + CO2 + hydron + sulfite + succinate(2-)  (cytosol)
   Genes: POGFGMIM_00407

161. phosphopentomutase 2 (deoxyribose), EC 5.4.2.7
   2-deoxy-alpha-D-ribose 1-phosphate(2-) <-> 2-deoxy-D-ribofuranose 5-phosphate(2-)  (cytosol)
   Genes: POGFGMIM_05245

162. deoxyribose-phosphate aldolase, EC 4.1.2.4
   2-deoxy-D-ribofuranose 5-phosphate(2-) -> acetaldehyde + glyceraldehyde 3-phosphate(2-)  (cytosol)
   Genes: POGFGMIM_05243

163. N-Acetylneuraminate lyase, EC 4.1.3.3
   N-acetyl-beta-neuraminate -> N-acetyl-D-mannosamine + pyruvate  (cytosol)
   Genes: POGFGMIM_03982

164. glucarate dehydratase, EC 4.2.1.40
   D-glucarate(2-) -> 5-dehydro-4-deoxy-D-glucarate(2-) + H2O  (cytosol)
   Genes: POGFGMIM_03533 or POGFGMIM_03532

165. 5-dehydro-4-deoxyglucarate aldolase, EC 4.1.2.20
   5-dehydro-4-deoxy-D-glucarate(2-) -> 2-hydroxy-3-oxopropanoate + pyruvate  (cytosol)
   Genes: POGFGMIM_03884

166. hydroxypyruvate isomerase, EC 5.3.1.22
   3-hydroxypyruvate <-> 2-hydroxy-3-oxopropanoate  (cytosol)
   Genes: POGFGMIM_00553

167. Arbutin 6-phosphate glucohydrolase, EC 3.2.1.86
   arbutin 6-phosphate(2-) + H2O -> D-glucopyranose 6-phosphate(2-) + hydroquinone  (cytosol)
   Genes: POGFGMIM_03669 or POGFGMIM_03457

168. Phytase (periplasm)
   6 H2O + myo-inositol hexakisphosphate(12-) -> myo-inositol + 6 phosphate  (periplasm)
   Genes: POGFGMIM_01172

169. alpha,alpha-trehalase (periplasm), EC 3.2.1.28
   H2O + alpha,alpha-trehalose -> 2 D-glucopyranose  (periplasm)
   Genes: POGFGMIM_01576

170. Lyxose isomerase, EC 5.3.1.-
   L-lyxopyranose -> L-xylulose  (cytosol)
   Genes: POGFGMIM_04745

171. aldose-1-epimerase, EC 5.1.3.3
   beta-D-galactose -> alpha-D-galactose  (periplasm)
   Genes: POGFGMIM_00782

172. UDPgalactose pyrophosphohydrolase, EC 3.6.1.45
   H2O + UDP-alpha-D-galactose(2-) -> alpha-D-galactose 1-phosphate(2-) + 2 hydron + uridine 5'-monophosphate(2-)  (periplasm)
   Genes: POGFGMIM_00519

173. D-galactose 1-phosphatase, EC 3.1.3.94
   alpha-D-galactose 1-phosphate(2-) + H2O -> alpha-D-galactose + phosphate  (periplasm)
   Genes: POGFGMIM_01192

174. UDP-N-acetyl-D-glucosamine pyrophosphohydrolase (periplasm), EC 3.6.1.45
   H2O + UDP-N-acetyl-alpha-D-glucosamine(2-) -> N-acetyl-alpha-D-glucosamine 1-phosphate(2-) + 2 hydron + uridine 5'-monophosphate(2-)  (periplasm)
   Genes: POGFGMIM_00519

175. N-acetyl-D-glucosamine 1-phosphatase (periplasm), EC 3.1.3.10
   N-acetyl-alpha-D-glucosamine 1-phosphate(2-) + H2O -> N-acetyl-D-glucosamine + phosphate  (periplasm)

176. UDP-N-acetyl-D-galactosamine pyrophosphohydrolase (periplasm), EC 3.6.1.45
   H2O + UDP-N-acetyl-alpha-D-galactosamine(2-) -> N-acetyl-alpha-D-galactosamine 1-phosphate(2-) + 2 hydron + uridine 5'-monophosphate(2-)  (periplasm)
   Genes: POGFGMIM_00519

177. N-acetyl-D-galactosamine 1-phosphatase (periplasm), EC 3.1.3.10
   N-acetyl-alpha-D-galactosamine 1-phosphate(2-) + H2O -> N-acetyl-alpha-D-galactosamine + phosphate  (periplasm)

178. UDP-D-glucuronate pyrophosphohydrolase (periplasm)
   H2O + UDP-alpha-D-glucuronate(3-) -> 1-phosphonato-alpha-D-glucuronate(3-) + 2 hydron + uridine 5'-monophosphate(2-)  (periplasm)
   Genes: POGFGMIM_00519

179. Glucuronate 1-phosphate phosphatase (periplasm)
   1-phosphonato-alpha-D-glucuronate(3-) + H2O -> D-glucopyranuronate + phosphate  (periplasm)

180. b-galactosidase, EC 3.2.1.108, 3.2.1.23
   H2O + lactose -> alpha-D-galactose + D-glucopyranose  (periplasm)
   Genes: POGFGMIM_02879

181. L-fucose isomerase, EC 5.3.1.3
   D-arabinopyranose <-> D-ribulose  (cytosol)
   Genes: POGFGMIM_03548

182. ribose 5-phosphate phosphatase
   H2O + D-ribofuranose 5-phosphate(2-) -> phosphate + D-ribofuranose  (periplasm)
   Genes: POGFGMIM_04930 or POGFGMIM_00418

183. Uridine hydrolase, EC 3.2.2.3
   H2O + uridine -> D-ribofuranose + uracil  (cytosol)
   Genes: POGFGMIM_02914 or POGFGMIM_00678 or POGFGMIM_00029

184. galactarate dehydratase, EC 4.2.1.42
   galactarate(2-) -> 5-dehydro-4-deoxy-D-glucarate(2-) + H2O  (cytosol)
   Genes: POGFGMIM_03886

185. glycerol 2-phosphate phosphatase (periplasmic), EC 3.1.3.19
   glycerol 2-phosphate(2-) + H2O -> glycerol + phosphate  (periplasm)
   Genes: POGFGMIM_04930 or POGFGMIM_00418

186. UDPglucose pyrophosphohydrolase, EC 3.6.1.45, 3.6.1.8, 3.6.1.9
   H2O + UDP-alpha-D-glucose(2-) -> D-glucopyranose 1-phosphate(2-) + 2 hydron + uridine 5'-monophosphate(2-)  (periplasm)
   Genes: POGFGMIM_00519

187. 2-deoxyglucose-6-phosphatase, EC 3.1.3.68
   2-deoxy-D-glucopyranose 6-phosphate(2-) + H2O -> 2-deoxy-D-glucopyranose + phosphate  (cytosol)
   Genes: POGFGMIM_04663 or POGFGMIM_02187 or POGFGMIM_03042 or POGFGMIM_00485

188. 6-phospho-beta-glucosidase
   6-phosphonato-beta-D-glucosyl-(1->4)-D-glucose(2-) + H2O -> D-glucopyranose 6-phosphate(2-) + D-glucopyranose  (cytosol)
   Genes: POGFGMIM_02194 or POGFGMIM_03457

189. D(-)-tartrate dehydratase, EC 4.2.1.81
   D-tartrate(2-) -> H2O + oxaloacetate(2-)  (cytosol)
   Genes: POGFGMIM_05000

190. fructoselysine 3-epimerase
   psicosyllysine(1+) <-> fructosyllysine(1+)  (cytosol)
   Genes: POGFGMIM_04116

191. cyclic bis(3->5')diguanylate phosphodiesterase
   c-di-GMP(2-) + H2O -> pGpG(3-) + hydron  (cytosol)
   Genes: POGFGMIM_03237 or POGFGMIM_01760 or POGFGMIM_04301 or POGFGMIM_01931 or POGFGMIM_00348

192. Phosphogluconate phosphatase
   6-phosphonatooxy-D-gluconate + H2O -> D-gluconate + phosphate  (cytosol)
   Genes: POGFGMIM_04549 or POGFGMIM_03430

193. glycerol-2-phosphate phosphatase, EC 3.1.3.19
   glycerol 2-phosphate(2-) + H2O -> glycerol + phosphate  (cytosol)
   Genes: POGFGMIM_03272

194. 2-hydroxyethyldisulfide reductase
   2,2'-dithiodiethanol + 2 glutathionate(1-) -> glutathione disulfide(2-) + 2 mercaptoethanol  (cytosol)
   Genes: POGFGMIM_03757 or POGFGMIM_03051

195. phenylhydantoinase
   D-5-phenylhydantoin + H2O -> N-carbamoyl-D-phenylglycine  (cytosol)
   Genes: POGFGMIM_03641

196. chito-oligosaccharide mono-deacetylase
   diacetylchitobiose-6'-phosphate(2-) + H2O -> acetate + N'-monoacetylchitobiose-6'-phosphate(1-)  (cytosol)
   Genes: POGFGMIM_02193

197. monoacetylchitobiose-6-phosphate hydrolase
   H2O + N'-monoacetylchitobiose-6'-phosphate(1-) -> N-acetyl-D-glucosamine 6-phosphate(2-) + 2-ammonio-2-deoxy-D-glucopyranose  (cytosol)
   Genes: POGFGMIM_02194

198. erythrose-4-phosphate phosphatase
   D-erythrose 4-phosphate(2-) + H2O -> D-erythrose + phosphate  (cytosol)
   Genes: POGFGMIM_00896 or POGFGMIM_03042 or POGFGMIM_03430 or POGFGMIM_04663 or POGFGMIM_02187

199. Ribulose-5-Phosphate Phosphatase
   H2O + D-ribulose 5-phosphate(2-) -> phosphate + D-ribulose  (cytosol)
   Genes: POGFGMIM_03042

200. 3-phosphohydroxypyruvate phosphatase
   3-phosphonatooxypyruvate(3-) + H2O -> 3-hydroxypyruvate + phosphate  (cytosol)
   Genes: POGFGMIM_02276

201. L-rhamnonate dehydratase
   L-rhamnonate <-> H2O + 2-dehydro-3-deoxy-L-rhamnonate  (cytosol)
   Genes: POGFGMIM_02999

202. sulfoquinovosidase
   H2O + 3-(alpha-D-6-sulfoquinovosyl)-sn-glycerol(1-) -> glycerol + 6-sulfo-alpha-D-quinovose(1-)  (cytosol)
   Genes: POGFGMIM_04714

203. sulfoquinovose isomerase
   6-sulfo-alpha-D-quinovose(1-) -> 6-deoxy-6-sulfo-D-fructofuranose(1-)  (cytosol)
   Genes: POGFGMIM_04717

204. D-fructose 1-phosphate phosphatase
   beta-D-fructofuranose 1-phosphate(2-) + H2O -> beta-D-fructofuranose + phosphate  (cytosol)
   Genes: POGFGMIM_03430 or POGFGMIM_03042 or POGFGMIM_00896 or POGFGMIM_04530

205. 2-O-alpha-mannosyl-6-phosphate-D-glycerate hydrolase, EC 3.2.1.170
   H2O + 2-O-(6-phospho-alpha-D-mannosyl)-D-glycerate -> D-glycerate + alpha-D-mannose 6-phosphate(2-)  (cytosol)
   Genes: GAP

206. galactonate dehydratase, EC 4.2.1.140, 4.2.1.6
   D-galactonate -> 2-dehydro-3-deoxy-D-galactonate + H2O  (cytosol)
   Genes: GAP

207. D-xylonate dehydratase
   D-xylonate <-> 2-dehydro-3-deoxy-D-arabinonate + H2O  (cytosol)
   Genes: GAP

208. hydroxyphenylacetyl-CoA thioesterase
   3,4-dihydroxyphenylacetyl-CoA(4-) + H2O -> (3,4-dihydroxyphenyl)acetate + coenzyme A(4-) + hydron  (cytosol)
   Genes: GAP

Subsystem: Alternate Carbon Metabolism